AGORA2 Bacillus cereus VD102: Alanine and aspartate metabolism
Organism: Bacillus cereus VD102
16 reactions and 32 genes.

1. L-alanine dehydrogenase (ALAD_L), EC 1.4.1.1
   L-alanine + Water + Nicotinamide adenine dinucleotide → proton + Nicotinamide adenine dinucleotide - reduced + Ammonium + Pyruvate  (cytosol)
   Genes: 1053228.3.280.peg or 1053228.3.4258.peg

2. ala-L[c]:3-oxopropanoate aminotransferase (L_ALAOPAT), EC 2.6.1.18
   2-methyl-3-oxopropanoate + L-alanine ⇌ (S)-3-aminoisobutyric acid + Pyruvate  (cytosol)
   Genes: WP_000648366.1 or WP_001998631.1

3. Alanine Racemase (ALAR), EC 5.1.1.1
   L-alanine ⇌ D-alanine  (cytosol)
   Genes: 1053228.3.2767.peg or 1053228.3.4621.peg

4. D-alanine--D-alanine ligase (EC 6.3.2.4) (ALAALA)
   2 D-alanine + ATP → ADP + D-Alanyl-D-alanine + proton + hydrogenphosphate  (cytosol)

5. D-Amino acid dehydrogenase (DAAD), EC 1.4.99.1
   D-alanine + Flavin adenine dinucleotide oxidized + Water → Flavin adenine dinucleotide reduced + Ammonium + Pyruvate  (cytosol)
   Genes: IIK_RS11025

6. D-Aspartate:2-oxoglutarate aminotransferase (DASPAT)
   4-hydroxy-2-oxoglutarate(2-) + D-aspartate ⇌ erythro-4-hydroxy-L-glutamate(1-) + Oxaloacetate  (cytosol)
   Genes: WP_000648366.1 or WP_001998631.1

7. Aspartate Transaminase (ASPTA), EC 2.6.1.1
   2-Oxoglutarate + L-aspartate ⇌ L-glutamate + Oxaloacetate  (cytosol)
   Genes: 1053228.3.1214.peg or 1053228.3.1873.peg or 1053228.3.2241.peg or 1053228.3.2308.peg or 1053228.3.2334.peg or 1053228.3.3312.peg or 1053228.3.5446.peg

8. D-Aspartate Oxidase (DASPO1)
   D-aspartate + Water + O2 → Hydrogen peroxide + Ammonium + Oxaloacetate  (cytosol)
   Genes: WP_001215250.1

9. N-Acetyl-L-Aspartate Amidohydrolase (NACASPAH), EC 3.5.1.15
   N-acetyl-L-aspartate(2-) + Water → Acetate + L-aspartate  (cytosol)
   Genes: IIK_RS13035 or IIK_RS24370

10. Argininosuccinate Synthase (ARGSS), EC 6.3.4.5
   L-aspartate + ATP + L-citrulline → AMP + N(omega)-(L-Arginino)succinate + proton + Diphosphate  (cytosol)
   Genes: 1053228.3.272_23.peg

11. Argininosuccinate Lyase (ARGSL), EC 4.3.2.1
   N(omega)-(L-Arginino)succinate ⇌ L-arginine + Fumarate  (cytosol)
   Genes: 1053228.3.1424_26.peg or 1053228.3.273_26.peg or 1053228.3.4581_25.peg

12. Asparagine Synthase (Glutamine-Hydrolysing) (ASNS1), EC 6.3.5.4
   L-aspartate + ATP + L-glutamine + Water → AMP + L-asparagine + L-glutamate + proton + Diphosphate  (cytosol)
   Genes: 1053228.3.2623_11.peg or 1053228.3.3114_11.peg or 1053228.3.3705_11.peg

13. L-Asparagine Amidohydrolase / Cyanoamino Acid Metabolism / Nitrogen Metabolism Ec:3.5.1.1 Ec:3.5.1.38 (r0127)
   L-asparagine + Water → L-aspartate + Ammonium  (cytosol)
   Genes: 1053228.3.3361_15.peg

14. asparagine synthetase (ASNS2), EC 6.3.1.1
   L-aspartate + ATP + Ammonium → AMP + L-asparagine + proton + Diphosphate  (cytosol)
   Genes: 1053228.3.3068.peg

15. L Aspartate ammonia ligase ADP forming, irreversible (ASPNH4Li)
   L-aspartate + ATP + Ammonium → ADP + L-asparagine + proton + hydrogenphosphate  (cytosol)
   Genes: WP_000084961.1 or WP_000287871.1

16. L-aspartase (ASPT), EC 4.3.1.1
   L-aspartate → Fumarate + Ammonium  (cytosol)
   Genes: IIK_RS15290 or WP_000224208.1 or WP_000562151.1 or IIK_RS21155

Genes: 1053228.3.280.peg, 1053228.3.4258.peg, 1053228.3.2767.peg, 1053228.3.4621.peg, 1053228.3.1424_26.peg, 1053228.3.273_26.peg, 1053228.3.4581_25.peg, 1053228.3.272_23.peg, 1053228.3.2623_11.peg, 1053228.3.3114_11.peg, 1053228.3.3705_11.peg, 1053228.3.3068.peg, WP_000084961.1, WP_000287871.1, IIK_RS15290, WP_000224208.1, WP_000562151.1, IIK_RS21155, 1053228.3.1214.peg, 1053228.3.1873.peg, 1053228.3.2241.peg, 1053228.3.2308.peg, 1053228.3.2334.peg, 1053228.3.3312.peg, 1053228.3.5446.peg, IIK_RS11025, WP_000648366.1, WP_001998631.1, WP_001215250.1, IIK_RS13035, IIK_RS24370, 1053228.3.3361_15.peg